One subsystem of 645463.57 (emmamglass/PATHGENN), a genome-scale metabolic model of Clostridioides difficile R20291: 7 reactions and 18 genes.
The model file names no subsystems; reactions are grouped by the subsystem or pathway that their identifiers have in BiGG, VMH, KEGG or MetaCyc, so a group may be only a fragment of its pathway.
Gene identifiers with a prefix, such as cdf:CD630_35890, appear to be sequence matches in KEGG and can belong to other species.

reaction | equation | compartment | EC | gene rule | PMID
ATP:carbamate phosphotransferase | Carbamate + ATP <=> ADP + Carbamoylphosphate | cytosol | 2.7.2.2 | cdf:CD630_35890 or ctc:CTC_01706 or cdc:CD196_3383 or haxi:HAALTHF_04080n or cdc:CD196_3382 or cdf:CD630_35880 | -
ethylnitronate:oxygen 2-oxidoreductase (nitrite-forming) | Ethylnitronate + O2 + H+ + FMNH2 <=> Nitrite + H2O + FMN + Acetaldehyde | cytosol | 1.13.12.16 | amij:EQM06_11510 or pdc:CDIF630_02349 | -
ammonium-hydroxide:NADP+ oxidoreductase | 3 NADH + 4 H+ + Nitrite => NH4OH + H2O + 3 NAD | cytosol | 1.7.1.4 | cbj:H04402_01403 or fva:FV113G1_06790 or cia:BEN51_09555 or ctc:CTC_02521 | -
Ferredoxin--Nitrite Reductase | 7 H+ + Nitrite + 6 Reducedferredoxin <=> 2 H2O + NH3 + 6 Oxidizedferredoxin | cytosol | 1.7.7.1 | cdf:CD630_24310 | -
reduced ferredoxin:dinitrogen oxidoreductase (ATP-hydrolysing) | N2 + 16 H2O + 16 ATP + 8 Reducedferredoxin <=> 16 ADP + 16 Phosphate + 2 NH3 + 6 H+ + 8 Oxidizedferredoxin + H2 | cytosol | 1.18.6.1 | metf:CFE53_03355 or mzi:HWN40_01995 | -
Nitrile aminohydrolase | R-CN + 2 H2O <=> NH3 + Carboxylic acid | cytosol | 3.5.5.1, 3.5.5.2, 3.5.5.5 | cdc:CD196_2686 or lrs:PX52LOC_04805 | -
Hydroxylamine Reductase (Nadh) | Hydroxylamine + NADH + 2 H+ => H2O + NAD + NH3 | cytosol | 1.7.1.10, 1.7.99.1 | cdc:CD196_2031 | -

Subsystem: Nitrogen metabolism